Arginine and proline metabolism in an organism or community that the file does not name
Subsystem of model1 (rafaefarrukh/BSc_Thesis), a genome-scale metabolic model of an organism or community that the file does not name. It holds 34 reactions and 46 genes.
The model file names no subsystems; reactions are grouped by the subsystem or pathway that their identifiers have in BiGG, VMH, KEGG or MetaCyc, so a group may be only a fragment of its pathway.

1. Acetylornithine deacetylase (ACODA), EC 3.5.1.14, 3.5.1.16
   N2-Acetyl-L-ornithine + H2O => Acetate + Ornithine  (cytosol)
   Genes: MPDKNC_00748
   Rhea 15941, 15942; KEGG R00669; MetaNetX MNXR95377

2. Ornithine carbamoyltransferase (OCBT), EC 2.1.3.3
   Carbamoyl phosphate + Ornithine <=> L-Citrulline + H+ + Phosphate  (cytosol)
   Genes: MPDKNC_01016
   Rhea 19513, 19514; KEGG R01398; MetaNetX MNXR102137

3. Argininosuccinate synthase (ARGSS), EC 6.3.4.5
   L-Aspartate + ATP + L-Citrulline => AMP + N(omega)-(L-Arginino)succinate + H+ + Diphosphate  (cytosol)
   Genes: MPDKNC_01011 or MPDKNC_03233
   Rhea 10932, 10933; KEGG R01954; MetaNetX MNXR138060

4. Argininosuccinate lyase (ARGSL), EC 4.3.2.1
   N(omega)-(L-Arginino)succinate <=> L-Arginine + Fumarate  (cytosol)
   Genes: MPDKNC_01011 or MPDKNC_03232
   Rhea 24020, 24021; KEGG R01086; MetaNetX MNXR138059

5. Arginine decarboxylase (ARGDC), EC 4.1.1.19
   L-Arginine + H+ => Agmatine + CO2  (cytosol)
   Genes: MPDKNC_01877
   Rhea 17641, 17642; KEGG R00566; MetaNetX MNXR95940

6. Agmatinase (AGMT), EC 3.5.3.11
   Agmatine + H2O => Putrescine + Urea  (cytosol)
   Genes: MPDKNC_00772 or MPDKNC_04202
   Rhea 13929, 13930; KEGG R01157; MetaNetX MNXR95554

7. Putrescine acetyltransferase (PTRCAT1), EC 2.3.1.57
   Acetyl-CoA + Putrescine => N Acetylputrescine + Coenzyme A + H+  (cytosol)
   Genes: MPDKNC_00367 or MPDKNC_01287
   Rhea 25181, 25182; KEGG R01154; MetaNetX MNXR103335

8. N acetylputrescine oxygen oxireductase  deaminating (APRTO2), EC 1.4.3.4
   N Acetylputrescine + H2O + O2 => Hydrogen peroxide + N4 Acetylaminobutanal + Ammonium  (cytosol)
   KEGG R04025; MetaNetX MNXR95900

9. N4 AcetylaminobutanalNAD oxidoreductase (NABTNO), EC 1.2.1.3
   H2O + N4 Acetylaminobutanal + Nicotinamide adenine dinucleotide => 4 Acetamidobutanoate + 2 H+ + Nicotinamide adenine dinucleotide - reduced  (cytosol)
   Genes: MPDKNC_00526 or MPDKNC_03432
   Rhea 31231, 31232; KEGG R05050; MetaNetX MNXR101805

10. Putrescine Transaminase (PTRCTA), EC 2.6.1.29, 2.6.1.82
   2-Oxoglutarate + Putrescine => 4-Aminobutanal + L-Glutamate  (cytosol)
   Genes: MPDKNC_02134
   Rhea 23816, 23817; KEGG R01155; MetaNetX MNXR103337

11. Aminobutyraldehyde dehydrogenase (ABUTD), EC 1.2.1.-, 1.2.1.19, 1.2.1.3
   4-Aminobutanal + H2O + Nicotinamide adenine dinucleotide => 4-Aminobutanoate + 2 H+ + Nicotinamide adenine dinucleotide - reduced  (cytosol)
   Genes: MPDKNC_00526 or MPDKNC_01083 or MPDKNC_01181 or MPDKNC_03432
   Rhea 19105, 19106; KEGG R02549; MetaNetX MNXR95191

12. 4-aminobutyrate transaminase (ABTA), EC 2.6.1.19
   4-Aminobutanoate + 2-Oxoglutarate => L-Glutamate + Succinic semialdehyde  (cytosol)
   Genes: MPDKNC_02610
   Rhea 23352, 23353; KEGG R01648; MetaNetX MNXR95186

13. N-acetylglutamate synthase (ACGS), EC 2.3.1.1
   Acetyl-CoA + L-Glutamate => N-Acetyl-L-glutamate + Coenzyme A + H+  (cytosol)
   Genes: MPDKNC_00251 or MPDKNC_00367 or MPDKNC_00444 or MPDKNC_01033
   Rhea 24292, 24293; KEGG R00259; MetaNetX MNXR95259

14. Acetylglutamate kinase (ACGK), EC 2.7.2.8
   N-Acetyl-L-glutamate + ATP => N-Acetyl-L-glutamyl 5-phosphate + ADP  (cytosol)
   Genes: MPDKNC_00445
   Rhea 14629, 14630; KEGG R02649; MetaNetX MNXR95256

15. N-acetyl-g-glutamyl-phosphate reductase (AGPR), EC 1.2.1.38
   N-Acetyl-L-glutamate 5-semialdehyde + Nicotinamide adenine dinucleotide phosphate + Phosphate <=> N-Acetyl-L-glutamyl 5-phosphate + H+ + Nicotinamide adenine dinucleotide phosphate - reduced  (cytosol)
   Genes: MPDKNC_00443
   Rhea 21588, 21589; KEGG R03443; MetaNetX MNXR95530

16. Acetylornithine transaminase (ACOTA), EC 2.6.1.11
   N2-Acetyl-L-ornithine + 2-Oxoglutarate <=> N-Acetyl-L-glutamate 5-semialdehyde + L-Glutamate  (cytosol)
   Genes: MPDKNC_00446
   Rhea 18049, 18050; KEGG R02283; MetaNetX MNXR95388

17. Glutamate 5-kinase (GLU5K), EC 2.7.2.11
   ATP + L-Glutamate => ADP + L-Glutamate 5-phosphate  (cytosol)
   Genes: MPDKNC_02468
   Rhea 14877, 14878; KEGG R00239; MetaNetX MNXR100277

18. Glutamate-5-semialdehyde dehydrogenase (G5SD), EC 1.2.1.41
   L-Glutamate 5-phosphate + H+ + Nicotinamide adenine dinucleotide phosphate - reduced => L-Glutamate 5-semialdehyde + Nicotinamide adenine dinucleotide phosphate + Phosphate  (cytosol)
   Genes: MPDKNC_02467
   Rhea 19541, 19542; KEGG R03313; MetaNetX MNXR99896

19. L-glutamate 5-semialdehyde dehydratase (spontaneous) (G5SADs)
   L-Glutamate 5-semialdehyde => 1-Pyrroline-5-carboxylate + H2O + H+  (cytosol)
   Genes: none (spontaneous)
   Rhea 28234, 28235; KEGG R03314; MetaNetX MNXR99897

20. 1-pyrroline-5-carboxylate dehydrogenase (P5CD), EC 1.2.1.88, 1.5.1.12
   1-Pyrroline-5-carboxylate + 2 H2O + Nicotinamide adenine dinucleotide => L-Glutamate + H+ + Nicotinamide adenine dinucleotide - reduced  (cytosol)
   Genes: MPDKNC_03428
   Rhea 16417, 16418; KEGG R00707; MetaNetX MNXR102301

21. Ornithine transaminase (ORNTA), EC 2.6.1.13
   2-Oxoglutarate + Ornithine <=> L-Glutamate 5-semialdehyde + L-Glutamate  (cytosol)
   Genes: MPDKNC_03427
   Rhea 25160, 25161; KEGG R00667; MetaNetX MNXR102220

22. Pyrroline-5-carboxylate reductase (P5CR), EC 1.5.1.2
   1-Pyrroline-5-carboxylate + 2 H+ + Nicotinamide adenine dinucleotide phosphate - reduced => Nicotinamide adenine dinucleotide phosphate + L-Proline  (cytosol)
   Genes: MPDKNC_01545 or MPDKNC_02469 or MPDKNC_02808
   Rhea 14109, 14110; KEGG R01251; MetaNetX MNXR102302

23. Proline oxidase  L proline  NAD (PRO1x), EC 1.5.1.2, 1.5.99.8
   Nicotinamide adenine dinucleotide + L-Proline => 1-Pyrroline-5-carboxylate + 2 H+ + Nicotinamide adenine dinucleotide - reduced  (cytosol)
   Genes: MPDKNC_03517
   Rhea 14105, 14106; KEGG R01248; MetaNetX MNXR102303

24. Pyrroline-5-carboxylate reductase(nadh) (P5CRx), EC 1.5.1.2, 1.5.99.8
   1-Pyrroline-5-carboxylate + 2 H+ + Nicotinamide adenine dinucleotide - reduced => Nicotinamide adenine dinucleotide + L-Proline  (cytosol)
   Genes: MPDKNC_01545
   Rhea 14105, 14106; KEGG R01248; MetaNetX MNXR102303

25. Succinate-semialdehyde dehydrogenase (NAD) (SSALx), EC 1.2.1.16, 1.2.1.24
   H2O + Nicotinamide adenine dinucleotide + Succinic semialdehyde => 2 H+ + Nicotinamide adenine dinucleotide - reduced + Succinate  (cytosol)
   Genes: MPDKNC_01394
   Rhea 13217, 13218; KEGG R00713; MetaNetX MNXR104540

26. Succinate-semialdehyde dehydrogenase (NADP) (SSALy), EC 1.2.1.16, 1.2.1.79
   H2O + Nicotinamide adenine dinucleotide phosphate + Succinic semialdehyde => 2 H+ + Nicotinamide adenine dinucleotide phosphate - reduced + Succinate  (cytosol)
   Genes: MPDKNC_01394
   Rhea 13213, 13214; KEGG R00714; MetaNetX MNXR104541

27. Spermidine synthase (SPMS), EC 2.5.1.16
   S-Adenosylmethioninamine + Putrescine => 5-Methylthioadenosine + H+ + Spermidine  (cytosol)
   Genes: MPDKNC_04203
   Rhea 12721, 12722; KEGG R01920; MetaNetX MNXR95860

28. Methylthioadenosine nucleosidase (MTAN), EC 3.2.2.16, 3.2.2.9
   5-Methylthioadenosine + H2O => 5-Methylthio-D-ribose + Adenine  (cytosol)
   Genes: MPDKNC_00830 or MPDKNC_03030
   Rhea 13617, 13618; KEGG R01401; MetaNetX MNXR101744

29. 5-methylthioribose kinase (MTRK), EC 2.7.1.100
   5-Methylthio-D-ribose + ATP => 5-Methylthio-5-deoxy-D-ribose 1-phosphate + ADP + H+  (cytosol)
   Genes: MPDKNC_01806
   Rhea 22312, 22313; KEGG R04143; MetaNetX MNXR101760

30. 5-methylthioribose-1-phosphate isomerase (MTRI), EC 5.3.1.23
   5-Methylthio-5-deoxy-D-ribose 1-phosphate <=> 5-Methylthio-5-deoxy-D-ribulose 1-phosphate  (cytosol)
   Genes: MPDKNC_01805
   Rhea 19989, 19990; KEGG R04420; MetaNetX MNXR101759

31. 5-Methylthio-5-deoxy-D-ribulose 1-phosphate dehydratase (MDRPD), EC 4.2.1.109
   5-Methylthio-5-deoxy-D-ribulose 1-phosphate => 2,3-diketo-5-methylthio-1-phosphopentane + H2O  (cytosol)
   Genes: MPDKNC_01811
   Rhea 15549, 15550; KEGG R07392; MetaNetX MNXR125830

32. Adenosylmethionine decarboxylase (ADMDC), EC 4.1.1.50
   S-Adenosyl-L-methionine + H+ => S-Adenosylmethioninamine + CO2  (cytosol)
   Genes: MPDKNC_02442 or MPDKNC_03198
   Rhea 15981, 15982; KEGG R00178; MetaNetX MNXR95455

33. Aminopeptidase (pro-gly) (AMPTASEPG)
   H2O + L-Prolinylglycine => Glycine + L-Proline  (cytosol)
   Genes: MPDKNC_03462
   Rhea 28799, 28800; MetaNetX MNXR95829

34. Carbamoyl-phosphate synthase (glutamine-hydrolysing) (CBPS), EC 6.3.5.5
   2 ATP + L-Glutamine + H2O + Bicarbonate => 2 ADP + Carbamoyl phosphate + L-Glutamate + 2 H+ + Phosphate  (cytosol)
   Genes: MPDKNC_00447 or (MPDKNC_00448 and MPDKNC_01027) or (MPDKNC_01028 and MPDKNC_00447) or (MPDKNC_01967 and MPDKNC_01968)
   Rhea 18633, 18634; KEGG R00575; MetaNetX MNXR96485